Path2Models BMID000000141916: Fatty acid degradation
Organism: Neisseria meningitidis serogroup A / serotype 4A (strain Z2491)
3 reactions and 7 genes.
The model assigns no subsystems; reactions are grouped by the KEGG pathway of their KEGG reaction, so a group may be only a fragment of its pathway. Arrows are two-way because the pipeline did not curate directions.

1. Palmitate:CoA ligase (AMP-forming), EC 6.2.1.12, 6.2.1.3
   diphosphate(3-) + AMP + palmitoyl-CoA <=> palmitate + CoA + ATP  (intracellular)
   Genes: NMA1482 or NMA1743

2. primary_alcohol:NAD+ oxidoreductase, EC 1.1.1.1, 1.1.1.71
   H(+) + NADH(2-) + aldehyde <=> NAD(+) + a primary alcohol  (intracellular)
   Genes: NMA0725 or NMA1518 or MetaCyc_GI3Q_677_MONOMER or MetaCyc_GI3Q_1379_MONOMER

3. Aldehyde:NAD+ oxidoreductase, EC 1.2.1.3, 1.2.1.5
   H2O + aldehyde + NAD(+) <=> 2 H(+) + NADH(2-) + fatty acid anion  (intracellular)
   Genes: MetaCyc_GI3Q_1424_MONOMER